One subsystem of Genome-scale metabolic model of Aspergillus oryzae (rpazuki/Organisms-Of-Interest), a genome-scale metabolic model of an organism or community that the file does not name: 36 reactions and 27 genes.

reaction | equation | compartment | EC | gene rule | PMID
Dihydroorotate oxidase | (S)-dihydroorotate + oxygen <-> hydrogen peroxide + orotate | mitochondrion | 1.3.3.1 | AO090026000542 | -
Orotate phosphoribosyltransferase | orotate + 5-phospho-alpha-D-ribose 1-diphosphate <-> orotidine 5'-phosphate + diphosphate | cytosol | 2.4.2.10 | AO090026000521 | -
Orotidine 5-phosphate decarboxylase | orotidine 5'-phosphate -> CO2 + UMP | cytosol | 4.1.1.23 | AO090011000868 | -
Uridylate kinase | ATP + UMP <-> ADP + UDP | cytosol | 2.7.4.22 | AO090026000815 | -
Uridine kinase | GTP + uridine <-> GDP + UMP | cytosol | 2.7.1.48 | AO090001000654 | -
Uracil phosphoribosyltransferase | cytosine + H2O -> NH3 + uracil | cytosol | 3.5.4.1 | AO090009000714 | -
Uracil phosphoribosyltransferase | 5-phospho-alpha-D-ribose 1-diphosphate + uracil -> diphosphate + UMP | cytosol | 2.4.2.9 | AO090009000714 | -
Uracil phosphoribosyltransferase | 5-phospho-alpha-D-ribose 1-diphosphate + uracil -> diphosphate + UMP | cytosol | 2.4.2.9 | AO090102000246 | -
Thymidine phosphorylase | deoxyuridine + phosphate <-> 2-deoxyribose 1-phosphate + uracil | cytosol | 2.4.2.4 | - | -
Thymidine phosphorylase | thymidine + phosphate <-> 2-deoxyribose 1-phosphate + thymine | cytosol | 2.4.2.4 | - | -
Pseudouridylate synthase | D-ribose 5-phosphate + uracil <-> pseudouridine 5'-phosphate | cytosol | 4.2.1.70 | AO090009000691 | -
Pseudouridylate synthase | D-ribose 5-phosphate + uracil <-> pseudouridine 5'-phosphate | cytosol | 4.2.1.70 | AO090120000348 | -
Pseudouridylate synthase | D-ribose 5-phosphate + uracil <-> pseudouridine 5'-phosphate | cytosol | 4.2.1.70 | AO090011000855 | -
Cytosine deaminase | cytosine + H2O -> NH3 + uracil | cytosol | 3.5.4.1 | AO090003000802 | -
Uridine kinase | cytidine + GTP -> CMP + GDP | cytosol | 2.7.1.48 | AO090001000654 | -
Cytidine deaminase | cytidine + H2O -> NH3 + uridine | cytosol | 3.5.4.5 | AO090026000800 | -
Uridine kinase | ATP + uridine -> ADP + UMP | cytosol | 2.7.1.48 | AO090001000654 | -
Uridine nucleosidase | H2O + uridine -> D-ribose + uracil | cytosol | 3.2.2.3 | AO090009000391 | -
Cytidine deaminase | deoxycytidine -> deoxyuridine + NH3 | cytosol | 3.5.4.5 | AO090026000800 | -
Cytidine deaminase | cytidine + H2O -> NH3 + uridine | cytosol | 3.5.4.5 | ZY007112 | -
Cytidine deaminase | deoxycytidine -> deoxyuridine + NH3 | cytosol | 3.5.4.5 | ZY007112 | -
Thioredoxin reductase | NADPH + thioredoxin disulfide -> thioredoxin dithiol + NADP(+) | cytosol | 1.8.1.9 | AO090009000289 | -
Thioredoxin reductase | NADPH + thioredoxin disulfide -> NADP(+) + thioredoxin dithiol | mitochondrion | 1.8.1.9 | AO090009000289 | -
dUTPase | dUTP + H2O -> dUMP + diphosphate | cytosol | 3.6.1.23 | AO090005000780 | -
Thymidylate synthase | dUMP + 5,10-methylenetetrahydrofolate -> dihydrofolate + dTMP | cytosol | 2.1.1.45 | AO090206000066 | -
CTP synthase | ATP + L-glutamine + UTP -> ADP + CTP + L-glutamate + phosphate | cytosol | 6.3.4.2 | AO090026000606 | -
CTP synthase | ATP + NH3 + UTP -> ADP + CTP + phosphate | cytosol | 6.3.4.2 | AO090026000606 | -
Deoxycytidylate deaminase | dCMP + H2O -> dUMP + NH3 | cytosol | 3.5.4.12 | AO090001000741 | -
Deoxycytidylate deaminase | dCMP + H2O -> dUMP + NH3 | cytosol | 3.5.4.12 | AO090001000742 | -
Carbamoyl-phosphate synthase (glutamine-hydrolysing) | 2 ATP + CO2 + L-glutamine -> 2 ADP + carbamoyl phosphate + L-glutamate + phosphate | cytosol | 6.3.5.5 | AO090023000483 | -
Aspartate-carbamoyltransferase | L-aspartate + carbamoyl phosphate -> N-carbamoyl-L-aspartate + phosphate | cytosol | 2.1.3.2 | AO090023000483 and AO090011000630 | -
Dihydroorotase | N-carbamoyl-L-aspartate <-> (S)-dihydroorotate | cytosol | 3.5.2.3 | AO090005001052 | -
Carbamoyl-phosphate synthase (glutamine-hydrolysing) | 2 ATP + CO2 + L-glutamine -> 2 ADP + carbamoyl phosphate + L-glutamate + phosphate | mitochondrion | 6.3.5.5 | AO090701000214 and AO090010000199 and AO090011000630 | -
Inosine triphosphate pyrophosphatase | H2O + UTP -> diphosphate + UMP | cytosol | 3.6.1.19 | AO090010000228 | -
Inosine triphosphate pyrophosphatase | dUTP + H2O -> dUMP + diphosphate | cytosol | 3.6.1.19 | AO090010000228 | -
Queuine tRNA-ribosyltransferase | dUMP + 5,10-methylenetetrahydrofolate -> dihydrofolate + dTMP | mitochondrion | 2.1.1.45 | AO090206000067 | -

Genes: AO090023000483, AO090011000630, AO090005001052, AO090026000542, AO090026000521, AO090011000868, AO090026000815, AO090009000714, AO090102000246, AO090003000802, AO090001000654, AO090026000800, ZY007112, AO090009000289, AO090005000780, AO090206000066, AO090026000606, AO090009000691, AO090120000348, AO090011000855, AO090001000741, AO090001000742, AO090009000391, AO090701000214, AO090010000199, AO090010000228, AO090206000067

Subsystem: Pyrimidine metabolism